A KEGG organism pathway
Organism: Frateuria edaphi (Prokaryotes > Bacteria > other Gammaproteobacteria > Frateuria) (part 1 of 2)
Projected from a reference pathway through KEGG orthologs, so not all of it need apply to this organism.

## Reaction sequence 1
1) beta-D-Glucose 6-phosphate <=> D-Glucono-1,5-lactone 6-phosphate. beta-D-Glucose 6-phosphate + NADP+ <=> D-Glucono-1,5-lactone 6-phosphate + NADPH + H+ (R02736, EC 1.1.1.363, 1.1.1.49). Catalysed by glucose-6-phosphate 1-dehydrogenase: zwf (LQ772_17150). Alternatively: beta-D-Glucose 6-phosphate + NAD+ <=> D-Glucono-1,5-lactone 6-phosphate + NADH + H+ (R10907, EC 1.1.1.363). Catalysed by glucose-6-phosphate 1-dehydrogenase: zwf.
2) D-Glucono-1,5-lactone 6-phosphate <=> 6-Phospho-D-gluconate. D-Glucono-1,5-lactone 6-phosphate + H2O <=> 6-Phospho-D-gluconate (R02035, EC 3.1.1.31). Catalysed by 6-phosphogluconolactonase: pgl (LQ772_17155).
3) 6-Phospho-D-gluconate <=> D-Ribulose 5-phosphate. 6-Phospho-D-gluconate + NADP+ <=> D-Ribulose 5-phosphate + CO2 + NADPH + H+ (R01528, EC 1.1.1.44). Catalysed by 6-phosphogluconate dehydrogenase: gndA (LQ772_15405). Alternatively: 6-Phospho-D-gluconate + NAD+ <=> D-Ribulose 5-phosphate + CO2 + NADH + H+ (R10221, EC 1.1.1.343). Catalysed by 6-phosphogluconate dehydrogenase: gndA.
4) D-Ribulose 5-phosphate <=> D-Xylulose 5-phosphate (R01529, EC 5.1.3.1). Catalysed by ribulose-phosphate 3-epimerase: rpe (LQ772_01140).
5) From the product of step 3: D-Ribulose 5-phosphate <=> D-Ribose 5-phosphate. D-Ribose 5-phosphate <=> D-Ribulose 5-phosphate (R01056, EC 5.3.1.6). Catalysed by ribose 5-phosphate isomerase A: rpiA (LQ772_01375).
6) D-Ribose 5-phosphate + D-Xylulose 5-phosphate <=> Sedoheptulose 7-phosphate + D-Glyceraldehyde 3-phosphate. Sedoheptulose 7-phosphate + D-Glyceraldehyde 3-phosphate <=> D-Ribose 5-phosphate + D-Xylulose 5-phosphate (R01641, EC 2.2.1.1). Catalysed by transketolase: tkt (LQ772_13670).
7) Sedoheptulose 7-phosphate + D-Glyceraldehyde 3-phosphate <=> D-Erythrose 4-phosphate + D-Fructose 6-phosphate (R08575, EC 2.2.1.2). Catalysed by transaldolase: tal (LQ772_00755).
8) D-Erythrose 4-phosphate + D-Xylulose 5-phosphate <=> D-Fructose 6-phosphate + D-Glyceraldehyde 3-phosphate. D-Fructose 6-phosphate + D-Glyceraldehyde 3-phosphate <=> D-Erythrose 4-phosphate + D-Xylulose 5-phosphate (R01067, EC 2.2.1.1). Catalysed by transketolase: tkt.
9) D-Fructose 6-phosphate <=> alpha-D-Glucose 6-phosphate. alpha-D-Glucose 6-phosphate <=> D-Fructose 6-phosphate (R13199, EC 5.3.1.9). Catalysed by glucose-6-phosphate isomerase: pgi (LQ772_10470).
10) alpha-D-Glucose 6-phosphate <=> beta-D-Glucose 6-phosphate (R02739, EC 5.3.1.9). Catalysed by glucose-6-phosphate isomerase: pgi.

## Reaction sequence 2 (genes listed for only part of it)
1) Oxaloacetate + Propanoyl-CoA <=> 2-Methylcitrate. 2-Methylcitrate + CoA <=> Propanoyl-CoA + Oxaloacetate + H2O (R00931, EC 2.3.3.5). Catalysed by 2-methylcitrate synthase: prpC (LQ772_10730).
2) 2-Methylcitrate <=> 2-Methyl-trans-aconitate. Reaction R11263. No gene is listed for this step.
3) 2-Methyl-trans-aconitate <=> (Z)-But-2-ene-1,2,3-tricarboxylate. Reaction R11264. No gene is listed for this step.
  Alternative to steps 2-3: 2-Methylcitrate <=> (Z)-But-2-ene-1,2,3-tricarboxylate. 2-Methylcitrate <=> (Z)-But-2-ene-1,2,3-tricarboxylate + H2O (R04424, EC 4.2.1.79). Catalysed by 2-methylcitrate dehydratase: LQ772_10715.
4) (Z)-But-2-ene-1,2,3-tricarboxylate <=> (2S,3R)-3-Hydroxybutane-1,2,3-tricarboxylate. (2S,3R)-3-Hydroxybutane-1,2,3-tricarboxylate <=> (Z)-But-2-ene-1,2,3-tricarboxylate + H2O (R04425, EC 4.2.1.99). Catalysed by aconitate hydratase A / 2-methylisocitrate dehydratase: acnA (LQ772_06370).
5) (2S,3R)-3-Hydroxybutane-1,2,3-tricarboxylate <=> Succinate. (2S,3R)-3-Hydroxybutane-1,2,3-tricarboxylate <=> Pyruvate + Succinate (R00409, EC 4.1.3.30). Catalysed by isocitrate/methylisocitrate lyase: aceA (LQ772_15680); methylisocitrate lyase: prpB (LQ772_10735).
6) Succinate <=> Fumarate. Quinone + Succinate <=> Hydroquinone + Fumarate (R02164, EC 1.3.5.1). Catalysed by succinate dehydrogenase flavoprotein subunit: sdhA (LQ772_07130); succinate dehydrogenase iron-sulfur subunit: LQ772_07135; succinate dehydrogenase cytochrome b subunit: sdhC (LQ772_07120); succinate dehydrogenase membrane anchor subunit: sdhD (LQ772_07125).
7) Fumarate <=> (S)-Malate. (S)-Malate <=> Fumarate + H2O (R01082, EC 4.2.1.2). Catalysed by fumarate hydratase, class I: LQ772_02810; fumarate hydratase, class II: LQ772_09680.
8) (S)-Malate <=> Oxaloacetate. (S)-Malate + NAD+ <=> Oxaloacetate + NADH + H+ (R00342, EC 1.1.1.37). Catalysed by malate dehydrogenase: LQ772_10745.

## Reaction sequence 3
1) beta-D-Glucose 6-phosphate <=> D-Glucono-1,5-lactone 6-phosphate. Reaction R02736 (zwf), as in step 1 of reaction sequence 1.
2) D-Glucono-1,5-lactone 6-phosphate <=> 6-Phospho-D-gluconate. Reaction R02035 (pgl), as in step 2 of reaction sequence 1.
3) 6-Phospho-D-gluconate <=> 2-Dehydro-3-deoxy-6-phospho-D-gluconate. 6-Phospho-D-gluconate <=> 2-Dehydro-3-deoxy-6-phospho-D-gluconate + H2O (R02036, EC 4.2.1.12). Catalysed by phosphogluconate dehydratase: edd (LQ772_17160).
4) 2-Dehydro-3-deoxy-6-phospho-D-gluconate <=> D-Glyceraldehyde 3-phosphate + Pyruvate (R05605, EC 4.1.2.14). Catalysed by 2-dehydro-3-deoxyphosphogluconate aldolase / (4S)-4-hydroxy-2-oxoglutarate aldolase: eda (LQ772_17165).

## Reaction sequence 4
1) Sulfate <=> Adenylyl sulfate. ATP + Sulfate <=> Diphosphate + Adenylyl sulfate (R00529, EC 2.7.7.4). Catalysed by bifunctional enzyme CysN/CysC: cysN (LQ772_01825), cysN (LQ772_13470); sulfate adenylyltransferase subunit 2: cysD (LQ772_01820), cysD (LQ772_13465); sulfate adenylyltransferase: sat (LQ772_09730).
2) Adenylyl sulfate <=> 3'-Phosphoadenylyl sulfate. ATP + Adenylyl sulfate <=> ADP + 3'-Phosphoadenylyl sulfate (R00509, EC 2.7.1.25). Catalysed by bifunctional enzyme CysN/CysC: cysN.
3) 3'-Phosphoadenylyl sulfate <=> Sulfite. Thioredoxin + 3'-Phosphoadenylyl sulfate <=> Thioredoxin disulfide + Sulfite + Adenosine 3',5'-bisphosphate (R02021, EC 1.8.4.8). Catalysed by phosphoadenosine phosphosulfate reductase: LQ772_09735.
4) Sulfite <=> Hydrogen sulfide. Hydrogen sulfide + 3 NADP+ + 3 H2O <=> Sulfite + 3 NADPH + 3 H+ (R00858, EC 1.8.1.2). Catalysed by sulfite reductase (NADPH) flavoprotein alpha-component: LQ772_09745; sulfite reductase (NADPH) hemoprotein beta-component: cysI (LQ772_09740).

## Reaction sequence 5 (genes listed for only part of it)
1) CO2 + D-Ribulose 1,5-bisphosphate <=> 3-Phospho-D-glycerate. Reaction R00024. No gene is listed for this step.
2) 3-Phospho-D-glycerate <=> 3-Phospho-D-glyceroyl phosphate. ATP + 3-Phospho-D-glycerate <=> ADP + 3-Phospho-D-glyceroyl phosphate (R01512, EC 2.7.2.3). Catalysed by phosphoglycerate kinase: LQ772_13660.
3) 3-Phospho-D-glyceroyl phosphate <=> D-Glyceraldehyde 3-phosphate. D-Glyceraldehyde 3-phosphate + Orthophosphate + NAD+ <=> 3-Phospho-D-glyceroyl phosphate + NADH + H+ (R01061, EC 1.2.1.12). Catalysed by glyceraldehyde 3-phosphate dehydrogenase (phosphorylating): gap (LQ772_13705).
4) D-Glyceraldehyde 3-phosphate <=> Glycerone phosphate (R01015, EC 5.3.1.1). Catalysed by triosephosphate isomerase (TIM): tpiA (LQ772_08875).
5) D-Glyceraldehyde 3-phosphate + Glycerone phosphate <=> D-Fructose 1,6-bisphosphate. D-Fructose 1,6-bisphosphate <=> Glycerone phosphate + D-Glyceraldehyde 3-phosphate (R01068, EC 4.1.2.13). Catalysed by fructose-bisphosphate aldolase, class I: LQ772_13680.
6) D-Fructose 1,6-bisphosphate <=> D-Fructose 6-phosphate. D-Fructose 1,6-bisphosphate + H2O <=> D-Fructose 6-phosphate + Orthophosphate (R00762, EC 3.1.3.11). Catalysed by fructose-1,6-bisphosphatase I: LQ772_16755.
7) D-Fructose 6-phosphate + D-Glyceraldehyde 3-phosphate <=> D-Erythrose 4-phosphate + D-Xylulose 5-phosphate. Reaction R01067 (tkt), as in step 8 of reaction sequence 1.
8) D-Erythrose 4-phosphate + Glycerone phosphate <=> Sedoheptulose 1,7-bisphosphate. Sedoheptulose 1,7-bisphosphate <=> Glycerone phosphate + D-Erythrose 4-phosphate (R01829, EC 4.1.2.13). Catalysed by fructose-bisphosphate aldolase, class I: LQ772_13680.
9) From the product of step 7: D-Erythrose 4-phosphate + D-Fructose 6-phosphate <=> Sedoheptulose 7-phosphate + D-Glyceraldehyde 3-phosphate. Reaction R08575 (tal), as in step 7 of reaction sequence 1.
10) From the product of step 8: Sedoheptulose 1,7-bisphosphate <=> Sedoheptulose 7-phosphate. Reaction R01845. No gene is listed for this step.
11) Sedoheptulose 7-phosphate + D-Glyceraldehyde 3-phosphate <=> D-Ribose 5-phosphate + D-Xylulose 5-phosphate. Reaction R01641 (tkt), as in step 6 of reaction sequence 1.
12) D-Ribose 5-phosphate <=> D-Ribulose 5-phosphate. Reaction R01056 (rpiA), as in step 5 of reaction sequence 1.
13) From the product of step 11: D-Xylulose 5-phosphate <=> D-Ribulose 5-phosphate. Reaction R01529 (rpe), as in step 4 of reaction sequence 1.
14) D-Ribulose 5-phosphate <=> D-Ribulose 1,5-bisphosphate. Reaction R01523. No gene is listed for this step.

## Reaction sequence 6 (genes listed for only part of it)
1) Acetyl-CoA <=> Pyruvate. Reaction R01196 or R10866. No gene is listed for this step.
2) Pyruvate <=> Phosphoenolpyruvate. ATP + Pyruvate + H2O <=> AMP + Phosphoenolpyruvate + Orthophosphate (R00199, EC 2.7.9.2). Catalysed by pyruvate, water dikinase: ppsA (LQ772_09195).
3) Phosphoenolpyruvate <=> Oxaloacetate. Orthophosphate + Oxaloacetate <=> H2O + Phosphoenolpyruvate + CO2 (R00345, EC 4.1.1.31). Catalysed by phosphoenolpyruvate carboxylase: ppc (LQ772_01905).
4) Oxaloacetate <=> (S)-Malate. Reaction R00342 (LQ772_10745), as in step 8 of reaction sequence 2.
5) (S)-Malate <=> Fumarate. Reaction R01082 (LQ772_02810, LQ772_09680), as in step 7 of reaction sequence 2.
6) Fumarate <=> Succinate. Reaction R02164 (sdhA, LQ772_07135, sdhC, sdhD), as in step 6 of reaction sequence 2.
7) Succinate <=> Succinyl-CoA. ATP + Succinate + CoA <=> ADP + Orthophosphate + Succinyl-CoA (R00405, EC 6.2.1.5). Catalysed by succinyl-CoA synthetase alpha subunit: sucD (LQ772_13090); succinyl-CoA synthetase beta subunit: sucC (LQ772_13095).
8) Succinyl-CoA <=> 2-Oxoglutarate. Reaction R01197. No gene is listed for this step.
9) 2-Oxoglutarate <=> Isocitrate. Isocitrate + NADP+ <=> 2-Oxoglutarate + CO2 + NADPH + H+ (R00267, EC 1.1.1.42). Catalysed by isocitrate dehydrogenase: LQ772_15615.
10) Isocitrate <=> cis-Aconitate. Isocitrate <=> cis-Aconitate + H2O (R01900, EC 4.2.1.3). Catalysed by aconitate hydratase A / 2-methylisocitrate dehydratase: acnA.
11) cis-Aconitate <=> Citrate. Citrate <=> cis-Aconitate + H2O (R01325, EC 4.2.1.3). Catalysed by aconitate hydratase A / 2-methylisocitrate dehydratase: acnA.
12) Citrate <=> (3S)-Citryl-CoA. Reaction R01322. No gene is listed for this step.
13) (3S)-Citryl-CoA <=> Oxaloacetate + Acetyl-CoA. Reaction R00354. No gene is listed for this step.

## Further reactions
  Acetyl-CoA <=> Malonyl-CoA. ATP + Acetyl-CoA + HCO3- <=> ADP + Orthophosphate + Malonyl-CoA (R00742, EC 6.4.1.2). Catalysed by acetyl-CoA carboxylase, biotin carboxylase subunit: accC (LQ772_14675); acetyl-CoA carboxylase carboxyl transferase subunit alpha: LQ772_12780; acetyl-CoA carboxylase carboxyl transferase subunit beta: accD (LQ772_06160); acetyl-CoA carboxylase biotin carboxyl carrier protein: accB (LQ772_14670).
  3-Hydroxypropionyl-CoA <=> Propenoyl-CoA. 3-Hydroxypropionyl-CoA <=> Propenoyl-CoA + H2O (R03045, EC 4.2.1.17). Catalysed by 3-hydroxyacyl-CoA dehydrogenase / enoyl-CoA hydratase / 3-hydroxybutyryl-CoA epimerase: LQ772_09140.
  Propenoyl-CoA <=> Propanoyl-CoA. Propanoyl-CoA + NADP+ <=> Propenoyl-CoA + NADPH + H+ (R00919, EC 1.3.1.-). Catalysed by acrylyl-CoA reductase (NADPH): LQ772_09810.
  Crotonoyl-CoA <=> (S)-3-Hydroxybutanoyl-CoA. (S)-3-Hydroxybutanoyl-CoA <=> Crotonoyl-CoA + H2O (R03026, EC 4.2.1.17). Catalysed by 3-hydroxyacyl-CoA dehydrogenase / enoyl-CoA hydratase / 3-hydroxybutyryl-CoA epimerase: LQ772_09140.
  (S)-3-Hydroxybutanoyl-CoA <=> Acetoacetyl-CoA. (S)-3-Hydroxybutanoyl-CoA + NAD+ <=> Acetoacetyl-CoA + NADH + H+ (R01975, EC 1.1.1.35). Catalysed by 3-hydroxyacyl-CoA dehydrogenase / enoyl-CoA hydratase / 3-hydroxybutyryl-CoA epimerase: LQ772_09140; 3-hydroxyacyl-CoA dehydrogenase: LQ772_08695.
  Acetoacetyl-CoA <=> Acetyl-CoA. 2 Acetyl-CoA <=> CoA + Acetoacetyl-CoA (R00238, EC 2.3.1.16, 2.3.1.9). Catalysed by acetyl-CoA C-acetyltransferase: LQ772_08175, LQ772_11755, LQ772_16505; acetyl-CoA acyltransferase: LQ772_08700.
  2-Hydroxymuconate semialdehyde <=> 2-Hydroxymuconate. 2-Hydroxymuconate semialdehyde + NAD+ + H2O <=> 2-Hydroxymuconate + NADH + H+ (R02762, EC 1.2.1.85). Catalysed by aminomuconate-semialdehyde/2-hydroxymuconate-6-semialdehyde dehydrogenase: LQ772_10970.
  2-Hydroxymuconate <=> gamma-Oxalocrotonate (R03966, EC 5.3.2.6). Catalysed by 4-oxalocrotonate tautomerase: LQ772_15955.
  2-Hydroxy-5-methyl-cis,cis-muconic semialdehyde <=> 2-Hydroxy-5-methyl-cis,cis-muconate. 2-Hydroxy-5-methyl-cis,cis-muconic semialdehyde + NAD+ + H2O <=> 2-Hydroxy-5-methyl-cis,cis-muconate + NADH + H+ (R05353, EC 1.2.1.85). Catalysed by aminomuconate-semialdehyde/2-hydroxymuconate-6-semialdehyde dehydrogenase: LQ772_10970.
  2-Hydroxy-5-methyl-cis,cis-muconate <=> 2-Oxo-5-methyl-cis-muconate (R05389, EC 5.3.2.6). Catalysed by 4-oxalocrotonate tautomerase: LQ772_15955.
  Acetoacetyl-CoA <=> (R)-3-Hydroxybutanoyl-CoA. (R)-3-Hydroxybutanoyl-CoA + NADP+ <=> Acetoacetyl-CoA + NADPH + H+ (R01977, EC 1.1.1.36). Catalysed by acetoacetyl-CoA reductase: phbB (LQ772_12150).
  Oxaloacetate + Acetyl-CoA <=> Citrate. Citrate + CoA <=> Acetyl-CoA + H2O + Oxaloacetate (R00351, EC 2.3.3.1, 2.3.3.5). Catalysed by citrate synthase: LQ772_01535; 2-methylcitrate synthase: prpC.
  Isocitrate <=> Oxalosuccinate. Isocitrate + NADP+ <=> Oxalosuccinate + NADPH + H+ (R01899, EC 1.1.1.42). Catalysed by isocitrate dehydrogenase: LQ772_15615.
  Oxalosuccinate <=> 2-Oxoglutarate. Oxalosuccinate <=> 2-Oxoglutarate + CO2 (R00268, EC 1.1.1.42). Catalysed by isocitrate dehydrogenase: LQ772_15615.
  Glutaryl-CoA <=> Crotonoyl-CoA. Glutaryl-CoA + Electron-transferring flavoprotein <=> Crotonoyl-CoA + Reduced electron-transferring flavoprotein + CO2 (R02488, EC 1.3.8.6). Catalysed by glutaryl-CoA dehydrogenase: LQ772_10210.
  L-Lysine <=> D-Lysine (R00460, EC 5.1.1.10). Catalysed by amino-acid racemase: LQ772_05010.
  L-2-Aminoadipate 6-semialdehyde <=> L-2-Aminoadipate (R13037). Catalysed by L-aminoadipate-semialdehyde dehydrogenase: LQ772_07655.
  Glycine <=> L-Serine. 5,10-Methylenetetrahydrofolate + Glycine + H2O <=> Tetrahydrofolate + L-Serine (R00945, EC 2.1.2.1). Catalysed by glycine hydroxymethyltransferase: LQ772_13000.
  Hydroxypyruvate <=> D-Glycerate. D-Glycerate + NAD+ <=> Hydroxypyruvate + NADH + H+ (R01388, EC 1.1.1.81). Catalysed by glyoxylate/hydroxypyruvate/2-ketogluconate reductase: LQ772_06110.
  2-Phospho-D-glycerate <=> Phosphoenolpyruvate. 2-Phospho-D-glycerate <=> Phosphoenolpyruvate + H2O (R00658, EC 4.2.1.11). Catalysed by enolase 1/2/3: eno (LQ772_07360).
  trans-Cinnamate <=> cis-3-(3-Carboxyethenyl)-3,5-cyclohexadiene-1,2-diol. trans-Cinnamate + Oxygen + NADH + H+ <=> cis-3-(3-Carboxyethenyl)-3,5-cyclohexadiene-1,2-diol + NAD+ (R06783, EC 1.14.12.19). Catalysed by 3-phenylpropionate/trans-cinnamate dioxygenase ferredoxin reductase component: LQ772_14995; 3-phenylpropionate/trans-cinnamate dioxygenase ferredoxin component: LQ772_11185.
  5-Carboxy-2-pentenoyl-CoA <=> (3S)-3-Hydroxyadipyl-CoA. 5-Carboxy-2-pentenoyl-CoA + H2O <=> (3S)-3-Hydroxyadipyl-CoA (R06942, EC 4.2.1.17). Catalysed by 3-hydroxyacyl-CoA dehydrogenase / enoyl-CoA hydratase / 3-hydroxybutyryl-CoA epimerase: LQ772_09140.
  (3S)-3-Hydroxyadipyl-CoA <=> 3-Oxoadipyl-CoA. (3S)-3-Hydroxyadipyl-CoA + NAD+ <=> 3-Oxoadipyl-CoA + NADH + H+ (R06941, EC 1.1.1.35). Catalysed by 3-hydroxyacyl-CoA dehydrogenase / enoyl-CoA hydratase / 3-hydroxybutyryl-CoA epimerase: LQ772_09140.
  3-Oxoadipyl-CoA <=> Succinyl-CoA. Succinyl-CoA + Acetyl-CoA <=> CoA + 3-Oxoadipyl-CoA (R00829, EC 2.3.1.16). Catalysed by acetyl-CoA acyltransferase: LQ772_08700.
  Acetate <=> Acetyl phosphate. ATP + Acetate <=> ADP + Acetyl phosphate (R00315, EC 2.7.2.1). Catalysed by acetate kinase: LQ772_08490.
  Acetate <=> Acetyl-CoA. ATP + Acetate + CoA <=> AMP + Diphosphate + Acetyl-CoA (R00235, EC 6.2.1.1). Catalysed by acetyl-CoA synthetase: acs (LQ772_16785).
  10-Formyltetrahydrofolate <=> 5,10-Methenyltetrahydrofolate. 5,10-Methenyltetrahydrofolate + H2O <=> 10-Formyltetrahydrofolate + H+ (R01655, EC 3.5.4.9). Catalysed by methylenetetrahydrofolate dehydrogenase (NADP+) / methenyltetrahydrofolate cyclohydrolase: folD (LQ772_08645).
  5,10-Methenyltetrahydrofolate <=> 5,10-Methylenetetrahydrofolate. 5,10-Methylenetetrahydrofolate + NADP+ <=> 5,10-Methenyltetrahydrofolate + NADPH (R01220, EC 1.5.1.5). Catalysed by methylenetetrahydrofolate dehydrogenase (NADP+) / methenyltetrahydrofolate cyclohydrolase: folD.
  5,10-Methylenetetrahydrofolate <=> 5-Methyltetrahydrofolate. 5-Methyltetrahydrofolate + NAD+ <=> 5,10-Methylenetetrahydrofolate + NADH + H+ (R07168, EC 1.5.1.54). Catalysed by methylenetetrahydrofolate reductase (NADH): metF (LQ772_01890).
  (2R)-3-Sulfolactate <=> 3-Sulfopyruvate. (2R)-3-Sulfolactate + NAD+ <=> 3-Sulfopyruvate + NADH + H+ (R07136, EC 1.1.1.37). Catalysed by malate dehydrogenase: LQ772_10745.
  D-Galactonate <=> 2-Dehydro-3-deoxy-D-galactonate. D-Galactonate <=> 2-Dehydro-3-deoxy-D-galactonate + H2O (R03033, EC 4.2.1.6). Catalysed by galactonate dehydratase: dgoD (LQ772_01070).
  L-Aspartate <=> 4-Phospho-L-aspartate. ATP + L-Aspartate <=> ADP + 4-Phospho-L-aspartate (R00480, EC 2.7.2.4). Catalysed by bifunctional diaminopimelate decarboxylase / aspartate kinase: LQ772_02815.
  4-Phospho-L-aspartate <=> L-Aspartate 4-semialdehyde. L-Aspartate 4-semialdehyde + Orthophosphate + NADP+ <=> 4-Phospho-L-aspartate + NADPH + H+ (R02291, EC 1.2.1.11). Catalysed by aspartate-semialdehyde dehydrogenase: LQ772_06115.
  D-Fructose 6-phosphate <=> D-Fructose 1,6-bisphosphate. ATP + D-Fructose 6-phosphate <=> ADP + D-Fructose 1,6-bisphosphate (R00756, EC 2.7.1.11). Catalysed by ATP-dependent phosphofructokinase / diphosphate-dependent phosphofructokinase: LQ772_14490.
  (S)-Malate <=> Pyruvate + CO2. (S)-Malate + NADP+ <=> Pyruvate + CO2 + NADPH + H+ (R00216, EC 1.1.1.40). Catalysed by malate dehydrogenase (oxaloacetate-decarboxylating)(NADP+): LQ772_00865.
  3-(Methylthio)propanoyl-CoA <=> 3-(Methylthio)acryloyl-CoA. 3-(Methylthio)propanoyl-CoA + Acceptor <=> 3-(Methylthio)acryloyl-CoA + Reduced acceptor (R11130, EC 1.3.99.41). Catalysed by 3-(methylsulfanyl)propanoyl-CoA dehydrogenase: LQ772_13065.
  Nitrite <=> Nitric oxide. Nitric oxide + H2O + Ferricytochrome c <=> Nitrite + Ferrocytochrome c + H+ (R00783, EC 1.7.2.1). Catalysed by nitrite reductase (NO-forming): nirK (LQ772_08330), nirK (LQ772_13785).
  Nitrite <=> Nitric oxide. Nitric oxide + H2O + Oxidized azurin <=> Nitrite + Reduced azurin + H+ (R00785, EC 1.7.2.1). Catalysed by nitrite reductase (NO-forming): nirK.
  Methanol <=> Formaldehyde. Methanol + 2 Ferricytochrome cL <=> Formaldehyde + 2 Ferrocytochrome cL + 2 H+ (R01146, EC 1.1.2.10). Catalysed by lanthanide-dependent methanol dehydrogenase: LQ772_00030.
  Thiosulfate <=> Tetrathionate. 2 Thiosulfate + 2 Ferricytochrome c <=> Tetrathionate + 2 Ferrocytochrome c (R00029, EC 1.8.2.2). Catalysed by thiosulfate dehydrogenase: LQ772_03505.
  Nitric oxide <=> Nitrous oxide. 2 Nitric oxide + 2 Ferrocytochrome c + 2 H+ <=> Nitrous oxide + 2 Ferricytochrome c + H2O (R00294, EC 1.7.2.5). Catalysed by nitric oxide reductase subunit B: LQ772_08235.
  Acetaldehyde <=> Acetate. Acetaldehyde + NAD+ + H2O <=> Acetate + NADH + H+ (R00710, EC 1.2.1.3). Catalysed by aldehyde dehydrogenase (NAD+): LQ772_09610.
  Glycolate <=> Glyoxylate. Glycolate + NADP+ <=> Glyoxylate + NADPH + H+ (R00465, EC 1.1.1.79). Catalysed by glyoxylate/hydroxypyruvate/2-ketogluconate reductase: LQ772_06110.
  Glycolate <=> Glyoxylate. Glycolate + Oxygen <=> Glyoxylate + Hydrogen peroxide (R00475, EC 1.1.3.15). Catalysed by glycolate dehydrogenase iron-sulfur subunit: LQ772_01340.
  Glycolate <=> Glyoxylate. Glycolate + Acceptor <=> Glyoxylate + Reduced acceptor (R00476, EC 1.1.99.14). Catalysed by glycolate dehydrogenase iron-sulfur subunit: LQ772_01340.
  Succinate <=> Succinyl-CoA. Succinyl-CoA + Acetate <=> Acetyl-CoA + Succinate (R10343, EC 2.8.3.18). Catalysed by succinyl-CoA:acetate CoA-transferase: LQ772_08735.
  Fumarate + Acetoacetate <=> 4-Fumarylacetoacetate. Acetoacetate + Fumarate <=> 4-Fumarylacetoacetate + H2O (R01364, EC 3.7.1.2). Catalysed by fumarylacetoacetate (FAA) hydrolase: LQ772_13835.
  (S)-Malate <=> Glyoxylate. (S)-Malate + CoA <=> Acetyl-CoA + H2O + Glyoxylate (R00472, EC 2.3.3.9). Catalysed by malate synthase: aceB (LQ772_15675).
  Pyruvate <=> Phosphoenolpyruvate. ATP + Pyruvate <=> ADP + Phosphoenolpyruvate (R00200, EC 2.7.1.40). Catalysed by pyruvate kinase: pyk (LQ772_13690).

Name of this pathway: Microbial metabolism in diverse environments - Frateuria edaphi
KEGG pathway fed01120
Class: Pathway map
